GFM_TBepimetabat4208_SEED_model (celawson87/reverseEcology): Amino sugar and nucleotide sugar metabolism
Organism: an organism or community that the file does not name
3 reactions and 2 genes.
The model file names no subsystems; reactions are grouped by the subsystem or pathway that their identifiers have in BiGG, VMH, KEGG or MetaCyc, so a group may be only a fragment of its pathway.

reaction | equation | compartment | EC | gene rule | PMID
Acetyl-CoA:D-glucosamine-1-phosphate N-acetyltransferase | D-Glucosamine1-phosphate + Acetyl-CoA -> H+ + N-Acetyl-D-glucosamine1-phosphate + CoA | cytosol_0 | 2.3.1.4 | kb|g.236069.CDS.948 and kb|g.236069.CDS.948 | -
UTP:N-acetyl-alpha-D-glucosamine-1-phosphate uridylyltransferase | N-Acetyl-D-glucosamine1-phosphate + UTP <-> PPi + UDP-N-acetylglucosamine | cytosol_0 | 2.7.7.23 | kb|g.236069.CDS.948 and kb|g.236069.CDS.948 | -
Phosphoenolpyruvate:UDP-N-acetyl-D-glucosamine | Phosphoenolpyruvate + UDP-N-acetylglucosamine <-> UDP-N-acetylglucosamine enolpyruvate + H+ + Phosphate | cytosol_0 | 2.5.1.7 | kb|g.236069.CDS.285 | -